# Exopolysaccharide biosynthesis - Mycobacterium tuberculosis EAI5/NITR206
KEGG pathway mtue00543
Organism: Mycobacterium tuberculosis EAI5/NITR206 (Prokaryotes > Bacteria > Actinomycetota > Mycobacterium)
The steps and any description are KEGG's general ones. This genome's genes are matched to them by orthology.
Class: Metabolism > Glycan biosynthesis and metabolism

Extracellular polysaccharides or exopolysaccharides (EPS) are diverse macromolecules synthesized by microorganisms and secreted into the surrounding environment. Major parts of biofilms for bacterial communities are formed by exopolysaccharides, such as colonic acid, alginate, Psl polysaccharide, poly-N-acetyl-glucosamine and vibrio polysaccharide. Other examples of EPSs include amylovoran and stewartan in plant-pathogenic bacteria, as well as industrially used xanthan.

## Genes
- J114_07015: UDP-phosphate alpha-N-acetylglucosaminyltransferase [K02851; EC 2.7.8.33, 2.7.8.35]
- J114_12515: serine acetyltransferase CysE [K00640; EC 2.3.1.30]
